One subsystem of Path2Models BMID000000141472, a genome-scale metabolic model of Listeria monocytogenes serotype 4a (strain HCC23): 4 reactions and 5 genes.
The model assigns no subsystems; reactions are grouped by the KEGG pathway of their KEGG reaction, so a group may be only a fragment of its pathway. Arrows are two-way because the pipeline did not curate directions.

reaction | equation | compartment | EC | gene rule | PMID
2-phenylacetamide amidohydrolase | H(+) + H2O + 2-phenylacetamide ⇌ H(+) + NH4(+) + phenylacetate | intracellular | 3.5.1.4 | LMHCC_2931 | -
R05551 | H2O + acrylamide ⇌ acrylate + NH4(+) | intracellular | 3.5.1.4, 3.5.1.49 | LMHCC_2931 or MetaCyc_GIW4_1586_MONOMER or MetaCyc_GIW4_1816_MONOMER | -
R05508 | (S)-lactate + acetyl-CoA(4-) ⇌ lactoyl-CoA(4-) + acetate | intracellular | 2.8.3.1 | LMHCC_0372 | -
4-fumarylacetoacetate fumarylhydrolase | H2O + 4-fumarylacetoacetate(2-) ⇌ H(+) + acetoacetate + fumarate(2-) | intracellular | 3.7.1.2 | MetaCyc_GIW4_291_MONOMER | -

Genes: LMHCC_2931, LMHCC_0372, MetaCyc_GIW4_1586_MONOMER, MetaCyc_GIW4_1816_MONOMER, MetaCyc_GIW4_291_MONOMER

Subsystem: Styrene degradation